Lahtvee2016 - Automatically generated model for S. cerevisiae - osmo600_3 (BioModels MODEL1511100017): Pantothenate and CoA metabolism
Organism: Saccharomyces cerevisiae
12 reactions.

1. Dethiobiotin synthetase, EC 6.3.3.3
   ATP + 7,8-diaminononanoate + CO2 <-> ADP + dethiobiotin + phosphate  (cytosol)

2. Biotin synthase, EC 2.8.1.6
   ATP + dethiobiotin + 2 NAD(+) + H2S -> AMP + biotin + 2 NADH + diphosphate  (cytosol)

3. 3-methyl-2-oxobutanoate hydroxymethyltransferase, EC 2.1.2.11
   5,10-methylenetetrahydrofolate + (R)-3-methyl-2-oxobutanoate + H2O -> tetrahydrofolate + 2-dehydropantoate  (cytosol)

4. 2-dehydropantoate 2-reductase, EC 1.1.1.169
   NADPH + 2-dehydropantoate -> NADP(+) + (R)-pantoate  (cytosol)

5. Pantoate--beta-alanine ligase, EC 6.3.2.1
   ATP + beta-alanine + (R)-pantoate -> AMP + (R)-pantothenate + diphosphate  (cytosol)

6. Pantothenate kinase
   ATP + (R)-pantothenate -> ADP + (R)-4'-phosphopantothenate  (cytosol)

7. Hypothetical enzyme
   3 malonyl-CoA -> 2 CoA + pimeloyl-CoA + 2 CO2  (cytosol)

8. 8-amino-7-oxononanoate synthase, EC 2.3.1.47
   pimeloyl-CoA + L-alanine <-> CoA + 8-amino-7-oxononanoate + CO2  (cytosol)

9. Aspartate alpha-decarboxylase, EC 4.1.1.11
   L-aspartate -> beta-alanine + CO2  (cytosol)

10. Phosphopantothenate-cysteine decarboxylase
   N-((R)-4'-phosphopantothenoyl)-L-cysteine -> CO2 + pantetheine 4'-phosphate  (cytosol)

11. Phospho-pantethiene adenylyltransferase
   ATP + pantetheine 4'-phosphate -> diphosphate + dephospho-CoA  (cytosol)

12. Dephosphocoa kinase
   ATP + dephospho-CoA -> ADP + CoA  (cytosol)